# Fatty Acid Oxidation (Myristate) (SMP0375295, PW381225)

Organism: Escherichia coli UMN026
Category: Metabolite Pathway / Metabolic
Propagated by homology from SMP0001037

## Description
Fatty acid oxidation is also known as beta-oxidation. Fatty acids are an important energy source because they are anhydrous and can be reduced. Fatty acids are good sources of energy as they yield more energy than carbohydrates. The fatty acid oxidation pathway degrades fatty acids into acetyl-CoA under anaerobic and aerobic conditions. Enzymes of this pathway can process short and long chain fatty acids. The first step in the pathway is the conversion of acyl-CoA to enoyl-CoA. The pathway continues in a cycle, each turn removing two carbon atoms from the input acyl-CoA to produce acetyl-CoA. Each turn also produces NADH.

## References
PMID 9748275, PMID 9097039, PMID 9278503, PMID 16738553, PMID 9205837, PMID 2191949, PMID 2204034, PMID 1699931, PMID 19165319